One subsystem of AGORA2 Enterococcus faecium EnGen0314, a genome-scale metabolic model of Enterococcus faecium EnGen0314, version 2.01: 9 reactions and 12 genes.

reaction | equation | compartment | EC | gene rule | PMID
Citrate Lyase | Citrate => Acetate + Oxaloacetate | cytosol | 4.1.3.6 | UKE_RS06890 or UKE_RS06885 or UKE_RS06895 | -
Malate Dehydrogenase | L-malate + NAD+ <=> H+ + NADH + Oxaloacetate | cytosol | 1.1.1.299, 1.1.1.37 | 1158646.3.1595_38.peg or 1158646.3.826_38.peg | -
ITP oxaloacetate carboxy lyase adding ITP phosphoenolpyruvate forming, irreversible | ITP(3-) + Oxaloacetate => CO2 + IDP(3-) + Phosphoenolpyruvate | cytosol | - | WP_002348739.1 or UKE_RS16610 | -
phosphoenolpyruvate carboxykinase | ATP + Oxaloacetate => ADP + CO2 + Phosphoenolpyruvate | cytosol | 4.1.1.49 | 1158646.3.2421_20.peg | -
malic enzyme (NAD) | L-malate + NAD+ => CO2 + NADH + Pyruvate | cytosol | 1.1.1.38 | UKE_RS10330 or WP_002296476.1 | -
fumarate reductase | Fumarate + Menaquinol 8 => Menaquinone 8 + Succinate | cytosol | 1.3.99.1 | 1158646.3.2244_22.peg | -
succinate dehydrogenase | FAD + Succinate <=> FADH2 + Fumarate | cytosol | 1.3.5.2 | UKE_RS16630 | -
fumarate reductase | 2-Demethylmenaquinol 8 + Fumarate => 2-Demethylmenaquinone 8 + Succinate | cytosol | 1.3.99.1 | 1158646.3.2244_22.peg | -
fumarate reductase | Fumarate + Ubiquinol-8 => Ubiquinone-8 + Succinate | cytosol | 1.3.99.1 | - | -

Subsystem: Citric acid cycle